One subsystem of AGORA2 Mycoplasma pneumoniae 309, a genome-scale metabolic model of Mycoplasma pneumoniae 309, version 2.01: 10 reactions and 5 genes.
Reactions are grouped by the subsystem they have in other AGORA2 strains.

1. NAD Kinase, EC 2.7.1.23
   ATP + NAD+ → ADP + H+ + NADP+  (cytoplasm)
   Genes: g.24310.CDS.705
   Rhea 18632; KEGG R00104; MetaNetX MNXR101882

2. NAD kinase (dTTP), EC 2.7.1.23
   dTTP + NAD+ → dTDP + H+ + NADP+  (cytoplasm)
   Genes: g.24310.CDS.705
   MetaNetX MNXR94325

3. Purine-Nucleoside Phosphorylase, EC 2.4.2.-, 2.4.2.1
   phosphate + N-Ribosylnicotinamide ⇌ H+ + Nicotinamide + alpha-D-Ribose 1-phosphate  (cytoplasm)
   Genes: g.24310.CDS.461
   KEGG R02294; MetaNetX MNXR103048

4. Nicotinamide Ribotide (NMN) Synthetase, EC 2.4.2.12
   H+ + Nicotinamide + 5-Phospho-alpha-D-ribose 1-diphosphate → NMN + Diphosphate  (cytoplasm)
   Genes: g.24310.CDS.117
   Rhea 16152; KEGG R01271; MetaNetX MNXR101911

5. nucleotide phosphatase, EC 2.4.2.1
   H+ + Nicotinate + alpha-D-Ribose 1-phosphate ⇌ Nicotinate D-ribonucleoside + phosphate  (cytoplasm)
   Genes: g.24310.CDS.461
   MetaNetX MNXR3856

6. NAD synthase (nh3), EC 6.3.1.5, 6.3.5.1
   ATP + Deamino-NAD+ + Ammonium → AMP + H+ + NAD+ + Diphosphate  (cytoplasm)
   Genes: 1112856.4.621.peg
   Rhea 21191; KEGG R00189; MetaNetX MNXR101897

7. NAPRTase, EC 2.4.2.11
   H+ + Nicotinate + 5-Phospho-alpha-D-ribose 1-diphosphate → Nicotinate D-ribonucleotide + Diphosphate  (cytoplasm)
   MetaNetX MNXR101910

8. Nicotinate-Nucleotide Adenylyltransferase, EC 2.7.7.1, 2.7.7.18
   ATP + H+ + Nicotinate D-ribonucleotide → Deamino-NAD+ + Diphosphate  (cytoplasm)
   Genes: 1112856.4.367_4.peg
   Rhea 22863; KEGG R03005; MetaNetX MNXR101978

9. Nicotinate-nucleotide dimethylbenzimidazole phosphoribosyltransferase, EC 2.4.2.21
   5,6-Dimethylbenzimidazole + Nicotinate D-ribonucleotide → N1-(5-Phospho-alpha-D-ribosyl)-5,6-dimethylbenzimidazole + H+ + Nicotinate  (cytoplasm)
   MetaNetX MNXR3837

10. Nicotinate D-Ribonucleotide Phosphohydrolase, EC 3.1.3.-, 3.1.3.5
   H2O + Nicotinate D-ribonucleotide → Nicotinate D-ribonucleoside + phosphate  (cytoplasm)
   Rhea 30938; KEGG R03346; MetaNetX MNXR102027

Genes: g.24310.CDS.705, 1112856.4.621.peg, g.24310.CDS.117, 1112856.4.367_4.peg, g.24310.CDS.461

Subsystem: NAD metabolism